Lactobacillus rhamnosus strain Lrh16 (Tjmoutinho/Lactobacillus): Thiamine metabolism
Organism: Lacticaseibacillus rhamnosus
7 reactions and 9 genes.
The model file names no subsystems; reactions are grouped by the subsystem or pathway that their identifiers have in BiGG, VMH, KEGG or MetaCyc, so a group may be only a fragment of its pathway.

1. ATP:thiamine diphosphotransferase, EC 2.7.6.2
   ATP + Thiamin ⇌ AMP + TPP + H+  (cytosol)
   Genes: 47715_._166_._peg_._2224

2. ATP:thiamin-phosphate phosphotransferase, EC 2.7.4.16
   ATP + H+ + Thiamine phosphate ⇌ ADP + TPP  (cytosol)
   Genes: 47715_._166_._peg_._2009 or 47715_._166_._peg_._2010

3. Thiamin hydrolase, EC 3.5.99.2
   H2O + Thiamin → H+ + Toxopyrimidine + 4-Methyl-5--2-hydroxyethyl-thiazole  (cytosol)
   Genes: 47715_._166_._peg_._1763 or 47715_._166_._peg_._2327

4. ATP:4-amino-5-hydroxymethyl-2-methylpyrimidine 5-phosphotransferase, EC 2.7.1.49
   ATP + Toxopyrimidine ⇌ ADP + H+ + 4-Amino-5-phosphomethyl-2-methylpyrimidine  (cytosol)
   Genes: 47715_._166_._peg_._1759 or 47715_._166_._peg_._2106

5. ATP:4-amino-2-methyl-5-phosphomethylpyrimidine phosphotransferase, EC 2.7.4.7
   ATP + H+ + 4-Amino-5-phosphomethyl-2-methylpyrimidine ⇌ ADP + 4-Amino-2-methyl-5-diphosphomethylpyrimidine  (cytosol)
   Genes: 47715_._166_._peg_._1759 or 47715_._166_._peg_._2106

6. 2-methyl-4-amino-5-hydroxymethylpyrimidine-diphosphate:4-methyl-5-(2-phosphoethyl)-thiazole 2-methyl-4-aminopyridine-5-methenyltransferase, EC 2.5.1.3
   4-Methyl-5--2-phosphoethyl-thiazole + 4-Amino-2-methyl-5-diphosphomethylpyrimidine ⇌ PPi + Thiamine phosphate  (cytosol)
   Genes: 47715_._166_._peg_._1760

7. ATP:4-methyl-5-(2-hydroxyethyl)-thiazole 2-phosphotransferase, EC 2.7.1.50
   ATP + 4-Methyl-5--2-hydroxyethyl-thiazole ⇌ ADP + H+ + 4-Methyl-5--2-phosphoethyl-thiazole  (cytosol)
   Genes: 47715_._166_._peg_._1761